Biosynthesis of cofactors - Thermothelomyces thermophilus (part 1 of 2)
KEGG pathway mtm01240
Organism: Thermothelomyces thermophilus (Eukaryotes > Fungi > Ascomycetes > Sordariomycetes)
Derived from the reference map by orthology, which does not show that the pathway is active here.
Class: Pathway map

## Heme biosynthesis, animals and fungi, glycine => heme (module M00868, complete in this genome)
Step 1: Glycine => 5-Aminolevulinate. Succinyl-CoA + Glycine <=> 5-Aminolevulinate + CoA + CO2 (R00830, EC 2.3.1.37). Catalysed by 5-aminolevulinate synthase: MYCTH_2304147.
Step 2: 5-Aminolevulinate => Porphobilinogen. 2 5-Aminolevulinate <=> Porphobilinogen + 2 H2O (R00036, EC 4.2.1.24). Catalysed by porphobilinogen synthase: MYCTH_2300401.
Step 3: Porphobilinogen => Hydroxymethylbilane. 4 Porphobilinogen + H2O <=> Hydroxymethylbilane + 4 Ammonia (R00084, EC 2.5.1.61). Catalysed by hydroxymethylbilane synthase: MYCTH_2301500.
Step 4: Hydroxymethylbilane => Uroporphyrinogen III. Hydroxymethylbilane <=> Uroporphyrinogen III + H2O (R03165, EC 4.2.1.75). Catalysed by uroporphyrinogen-III synthase: MYCTH_2067725.
Step 5: Uroporphyrinogen III => Coproporphyrinogen III. Uroporphyrinogen III <=> Coproporphyrinogen III + 4 CO2 (R03197, EC 4.1.1.37). Catalysed by uroporphyrinogen decarboxylase: MYCTH_2294991.
Step 6: Coproporphyrinogen III => Protoporphyrinogen IX. Coproporphyrinogen III + Oxygen <=> Protoporphyrinogen IX + 2 CO2 + 2 H2O (R03220, EC 1.3.3.3). Catalysed by coproporphyrinogen III oxidase: MYCTH_112612.
Step 7: Protoporphyrinogen IX => Protoporphyrin. Protoporphyrinogen IX + 3 Oxygen <=> Protoporphyrin + 3 Hydrogen peroxide (R03222, EC 1.3.3.4). Catalysed by protoporphyrinogen/coproporphyrinogen III oxidase: MYCTH_2294760.
Step 8: Protoporphyrin => Heme. Protoporphyrin + Fe2+ <=> Heme + 2 H+ (R00310, EC 4.98.1.1). Catalysed by protoporphyrin/coproporphyrin ferrochelatase: MYCTH_2298996.

## Ubiquinone biosynthesis, eukaryotes, 4-hydroxybenzoate + polyprenyl-PP => ubiquinone (module M00128, complete in this genome)
Step 1: 4-Hydroxybenzoate + all-trans-Polyprenyl diphosphate => 4-Hydroxy-3-polyprenylbenzoate. all-trans-Polyprenyl diphosphate + 4-Hydroxybenzoate <=> 4-Hydroxy-3-polyprenylbenzoate + Diphosphate (R05000, EC 2.5.1.39). Catalysed by 4-hydroxybenzoate polyprenyltransferase: MYCTH_2096317, MYCTH_2311811.
Step 2: 4-Hydroxy-3-polyprenylbenzoate => 3,4-Dihydroxy-5-polyprenylbenzoate. 4-Hydroxy-3-polyprenylbenzoate + 2 Reduced [2Fe-2S] ferredoxin + Oxygen + 2 H+ <=> 3,4-Dihydroxy-5-polyprenylbenzoate + 2 Oxidized [2Fe-2S] ferredoxin + H2O (R08770, EC 1.14.15.45). Catalysed by 4-hydroxy-3-polyprenylbenzoate 5-hydroxylase / 2-methoxy-6-polyprenylphenol 4-hydroxylase: MYCTH_2313562.
Step 3: 3,4-Dihydroxy-5-polyprenylbenzoate => 3-Methoxy-4-hydroxy-5-polyprenylbenzoate. 3,4-Dihydroxy-5-polyprenylbenzoate + S-Adenosyl-L-methionine <=> 3-Methoxy-4-hydroxy-5-polyprenylbenzoate + S-Adenosyl-L-homocysteine (R08771, EC 2.1.1.114). Catalysed by polyprenyldihydroxybenzoate methyltransferase / 3-demethylubiquinol 3-O-methyltransferase: MYCTH_2306542.
Step 4: 3-Methoxy-4-hydroxy-5-polyprenylbenzoate => 2-Polyprenyl-6-methoxyphenol. 3-Methoxy-4-hydroxy-5-polyprenylbenzoate <=> 2-Polyprenyl-6-methoxyphenol + CO2 (R08772, EC 4.1.1.130). Catalysed by 4-hydroxy-3-methoxy-5-polyprenylbenzoate decarboxylase: MYCTH_2297883.
Step 5: 2-Polyprenyl-6-methoxyphenol => 2-Methoxy-6-all-trans-polyprenyl-1,4-benzoquinol. 2-Polyprenyl-6-methoxyphenol + 2 Reduced [2Fe-2S] ferredoxin + Oxygen + 2 H+ <=> 2-Methoxy-6-all-trans-polyprenyl-1,4-benzoquinol + 2 Oxidized [2Fe-2S] ferredoxin + H2O (R13426, EC 1.14.15.46). Catalysed by 4-hydroxy-3-polyprenylbenzoate 5-hydroxylase / 2-methoxy-6-polyprenylphenol 4-hydroxylase: MYCTH_2313562.
Step 6: 2-Methoxy-6-all-trans-polyprenyl-1,4-benzoquinol => 5-Methoxy-2-methyl-3-(all-trans-polyprenyl)benzene-1,4-diol. S-Adenosyl-L-methionine + 2-Methoxy-6-all-trans-polyprenyl-1,4-benzoquinol <=> S-Adenosyl-L-homocysteine + 5-Methoxy-2-methyl-3-(all-trans-polyprenyl)benzene-1,4-diol (R09737, EC 2.1.1.201). Catalysed by 2-methoxy-6-polyprenyl-1,4-benzoquinol methylase: MYCTH_2306283.
Step 7: 5-Methoxy-2-methyl-3-(all-trans-polyprenyl)benzene-1,4-diol => 2-Polyprenyl-3-methyl-6-methoxy-1,4-benzoquinone. Reaction R13456. No gene is listed for this step.
Step 8: 2-Polyprenyl-3-methyl-6-methoxy-1,4-benzoquinone => 2-Polyprenyl-3-methyl-5-hydroxy-6-methoxy-1,4-benzoquinone. Reaction R13408. No gene is listed for this step.
Step 9: 2-Polyprenyl-3-methyl-5-hydroxy-6-methoxy-1,4-benzoquinone => Ubiquinone. 2-Polyprenyl-3-methyl-5-hydroxy-6-methoxy-1,4-benzoquinone + S-Adenosyl-L-methionine <=> Ubiquinone + S-Adenosyl-L-homocysteine (R08781, EC 2.1.1.64). Catalysed by polyprenyldihydroxybenzoate methyltransferase / 3-demethylubiquinol 3-O-methyltransferase: MYCTH_2306542.

## Thiamine biosynthesis, pyridoxal-5P => TMP/thiamine/TPP (module M00898, complete in this genome)
Step 1: Glycine + NAD+ => ADP-5-ethyl-4-methylthiazole-2-carboxylate. NAD+ + Glycine + [Protein]-L-cysteine <=> ADP-5-ethyl-4-methylthiazole-2-carboxylate + Nicotinamide + [Protein]-dehydroalanine + 3 H2O (R10685, EC 2.4.2.60). Catalysed by cysteine-dependent adenosine diphosphate thiazole synthase: MYCTH_2315910.
Step 2: ADP-5-ethyl-4-methylthiazole-2-carboxylate => 2-(2-Carboxy-4-methylthiazol-5-yl)ethyl phosphate. Reaction R10711. No gene is listed for this step.
Step 3: New starting compound: Pyridoxal phosphate => 4-Amino-2-methyl-5-(phosphooxymethyl)pyrimidine. Pyridoxal phosphate + L-Histidine <=> 4-Amino-2-methyl-5-(phosphooxymethyl)pyrimidine (R10686). Catalysed by pyrimidine precursor biosynthesis enzyme: MYCTH_2308456.
Step 4: 4-Amino-2-methyl-5-(phosphooxymethyl)pyrimidine => 4-Amino-5-hydroxymethyl-2-methylpyrimidine diphosphate. ATP + 4-Amino-2-methyl-5-(phosphooxymethyl)pyrimidine <=> ADP + 4-Amino-5-hydroxymethyl-2-methylpyrimidine diphosphate (R04509, EC 2.7.4.7). Catalysed by hydroxymethylpyrimidine/phosphomethylpyrimidine kinase / thiaminase: MYCTH_2303459.
Step 5: 4-Amino-5-hydroxymethyl-2-methylpyrimidine diphosphate + 2-(2-Carboxy-4-methylthiazol-5-yl)ethyl phosphate => Thiamin monophosphate. 4-Amino-5-hydroxymethyl-2-methylpyrimidine diphosphate + 2-(2-Carboxy-4-methylthiazol-5-yl)ethyl phosphate <=> Thiamin monophosphate + Diphosphate + CO2 (R10712, EC 2.5.1.3). Catalysed by thiamine-phosphate diphosphorylase / hydroxyethylthiazole kinase: MYCTH_2304176.
Step 6: Thiamin monophosphate => Thiamine. Thiamin monophosphate + H2O <=> Thiamine + Orthophosphate (R02135, EC 3.1.3.1). Catalysed by alkaline phosphatase: MYCTH_2304549.
Step 7: Thiamine => Thiamin diphosphate. ATP + Thiamine <=> AMP + Thiamin diphosphate (R00619, EC 2.7.6.2). Catalysed by thiamine pyrophosphokinase: MYCTH_2305592.

## Adenine ribonucleotide biosynthesis, IMP => ADP,ATP (module M00049, complete in this genome)
Step 1: IMP => N6-(1,2-Dicarboxyethyl)-AMP. GTP + IMP + L-Aspartate <=> GDP + Orthophosphate + N6-(1,2-Dicarboxyethyl)-AMP (R01135, EC 6.3.4.4). Catalysed by adenylosuccinate synthase: MYCTH_2304768.
Step 2: N6-(1,2-Dicarboxyethyl)-AMP => AMP. N6-(1,2-Dicarboxyethyl)-AMP <=> Fumarate + AMP (R01083, EC 4.3.2.2). Catalysed by adenylosuccinate lyase: MYCTH_2304164.
Step 3: AMP => ADP. ATP + AMP <=> 2 ADP (R00127, EC 2.7.4.3). Catalysed by adenylate kinase: MYCTH_2316525; adenylate kinase: MYCTH_2057861. Alternatively: Nucleoside triphosphate + AMP <=> NDP + ADP (R00333, EC 2.7.4.10). Catalysed by nucleoside-triphosphate--adenylate kinase: MYCTH_2294003.
Step 4: ADP => ATP. ATP + NDP <=> ADP + Nucleoside triphosphate (R00331, EC 2.7.4.6). Catalysed by nucleoside-diphosphate kinase: MYCTH_2301051.

## Pyrimidine ribonucleotide biosynthesis, UMP => UDP/UTP,CDP/CTP (module M00052, complete in this genome)
Step 1: UMP <=> UDP. ATP + UMP <=> ADP + UDP (R00158, EC 2.7.4.14). Catalysed by UMP-CMP kinase: MYCTH_2295056.
Step 2: UDP <=> UTP. ATP + UDP <=> ADP + UTP (R00156, EC 2.7.4.6). Catalysed by nucleoside-diphosphate kinase: MYCTH_2301051.
Step 3: UTP => CTP. ATP + UTP + Ammonia <=> ADP + Orthophosphate + CTP (R00571, EC 6.3.4.2). Catalysed by CTP synthase: MYCTH_2112181. Alternatively: ATP + UTP + L-Glutamine + H2O <=> ADP + Orthophosphate + CTP + L-Glutamate (R00573, EC 6.3.4.2). Catalysed by CTP synthase: MYCTH_2112181.
Step 4: CTP <=> CDP. ATP + CDP <=> ADP + CTP (R00570, EC 2.7.4.6). Catalysed by nucleoside-diphosphate kinase: MYCTH_2301051.

## Biotin biosynthesis, pimeloyl-ACP/CoA => biotin (module M00123, complete in this genome)
Step 1: Pimeloyl-[acyl-carrier protein] => 8-Amino-7-oxononanoate. Pimeloyl-[acyl-carrier protein] + L-Alanine <=> 8-Amino-7-oxononanoate + Acyl-carrier protein + CO2 (R10124, EC 2.3.1.47). Catalysed by 8-amino-7-oxononanoate synthase: MYCTH_2299181.
Step 2: New starting compound: Pimeloyl-CoA => 8-Amino-7-oxononanoate. Pimeloyl-CoA + L-Alanine <=> 8-Amino-7-oxononanoate + CoA + CO2 (R03210, EC 2.3.1.47). Catalysed by 8-amino-7-oxononanoate synthase: MYCTH_2299181.
Step 3: 8-Amino-7-oxononanoate => 7,8-Diaminononanoate. S-Adenosyl-L-methionine + 8-Amino-7-oxononanoate <=> S-Adenosyl-4-methylthio-2-oxobutanoate + 7,8-Diaminononanoate (R03231, EC 2.6.1.62). Catalysed by bifunctional dethiobiotin synthetase / spermidine---8-amino-7-oxononanoate transaminase: MYCTH_2299183.
Step 4: 7,8-Diaminononanoate => Dethiobiotin. ATP + 7,8-Diaminononanoate + CO2 <=> ADP + Orthophosphate + Dethiobiotin (R03182, EC 6.3.3.3). Catalysed by bifunctional dethiobiotin synthetase / spermidine---8-amino-7-oxononanoate transaminase: MYCTH_2299183.
Step 5: Dethiobiotin => Biotin. Dethiobiotin + Sulfur donor + 2 S-Adenosyl-L-methionine + 2 e- + 2 H+ <=> Biotin + 2 L-Methionine + 2 5'-Deoxyadenosine (R01078, EC 2.8.1.6). Catalysed by biotin synthase: MYCTH_2119779.

## C1-unit interconversion, eukaryotes (module M00141, complete in this genome)
Step 1: Tetrahydrofolate => 5,10-Methylenetetrahydrofolate. 5,10-Methylenetetrahydrofolate + Glycine + H2O <=> Tetrahydrofolate + L-Serine (R00945, EC 2.1.2.1). Catalysed by glycine hydroxymethyltransferase: MYCTH_2067613, MYCTH_2307642.
Step 2: 5,10-Methylenetetrahydrofolate <=> 5,10-Methenyltetrahydrofolate. 5,10-Methylenetetrahydrofolate + NADP+ <=> 5,10-Methenyltetrahydrofolate + NADPH (R01220, EC 1.5.1.5). Catalysed by methylenetetrahydrofolate dehydrogenase (NADP+) / methenyltetrahydrofolate cyclohydrolase / formyltetrahydrofolate synthetase: MYCTH_2307368.
Step 3: 5,10-Methenyltetrahydrofolate <=> 10-Formyltetrahydrofolate. 5,10-Methenyltetrahydrofolate + H2O <=> 10-Formyltetrahydrofolate + H+ (R01655, EC 3.5.4.9). Catalysed by methylenetetrahydrofolate dehydrogenase (NADP+) / methenyltetrahydrofolate cyclohydrolase / formyltetrahydrofolate synthetase: MYCTH_2307368.
Step 4: 10-Formyltetrahydrofolate => Tetrahydrofolate. Tetrahydrofolate + Formate + ATP <=> ADP + Orthophosphate + 10-Formyltetrahydrofolate (R00943, EC 6.3.4.3). Catalysed by methylenetetrahydrofolate dehydrogenase (NADP+) / methenyltetrahydrofolate cyclohydrolase / formyltetrahydrofolate synthetase: MYCTH_2307368.

## Glutathione biosynthesis, glutamate => glutathione (module M00118, complete in this genome)
Step 1: L-Glutamate => gamma-L-Glutamyl-L-cysteine. ATP + L-Glutamate + L-Cysteine <=> ADP + Orthophosphate + gamma-L-Glutamyl-L-cysteine (R00894, EC 6.3.2.2). Catalysed by glutamate---cysteine ligase catalytic subunit: MYCTH_2124996; glutamate---cysteine ligase regulatory subunit: MYCTH_2300124.
Step 2: gamma-L-Glutamyl-L-cysteine => Glutathione. ATP + gamma-L-Glutamyl-L-cysteine + Glycine <=> ADP + Orthophosphate + Glutathione (R00497, EC 6.3.2.3). Catalysed by glutathione synthase: MYCTH_2304142.

## Lipoic acid biosynthesis, eukaryotes, octanoyl-ACP => dihydrolipoyl-H (module M00882, complete in this genome)
Step 1: Octanoyl-[acp] => [Glycine cleavage system H]-N6-octanoyl-L-lysine. Octanoyl-[acp] + Glycine cleavage system H <=> [Glycine cleavage system H]-N6-octanoyl-L-lysine + Acyl-carrier protein (R12428, EC 2.3.1.181). Catalysed by lipoyl(octanoyl) transferase 2: MYCTH_2297331.
Step 2: [Glycine cleavage system H]-N6-octanoyl-L-lysine => Dihydrolipoylprotein. [Glycine cleavage system H]-N6-octanoyl-L-lysine + [Fe-S] cluster scaffold protein carrying a [4Fe-4S]2+ cluster + 2 S-Adenosyl-L-methionine + 2 Reduced [2Fe-2S] ferredoxin + 8 H+ <=> Dihydrolipoylprotein + [Fe-S] cluster scaffold protein + 2 Hydrogen sulfide + 4 Fe2+ + 2 L-Methionine + 2 5'-Deoxyadenosine + 2 Oxidized [2Fe-2S] ferredoxin (R12424, EC 2.8.1.8). Catalysed by lipoyl synthase: MYCTH_2297436.

## Heme biosynthesis, plants and bacteria, glutamate => heme (module M00121, partly present)
Step 1: L-Glutamate => L-Glutamyl-tRNA(Glu). tRNA(Glu) + L-Glutamate + ATP <=> L-Glutamyl-tRNA(Glu) + Diphosphate + AMP (R05578, EC 6.1.1.17). Catalysed by glutamyl-tRNA synthetase: MYCTH_2134157, MYCTH_2301594.
Step 2: L-Glutamyl-tRNA(Glu) => (S)-4-Amino-5-oxopentanoate. Reaction R04109. No gene is listed for this step.
Step 3: (S)-4-Amino-5-oxopentanoate => 5-Aminolevulinate. 5-Aminolevulinate <=> (S)-4-Amino-5-oxopentanoate (R02272, EC 5.4.3.8). Catalysed by glutamate-1-semialdehyde 2,1-aminomutase: MYCTH_2309422.
Step 4: 5-Aminolevulinate => Porphobilinogen. Reaction R00036 (MYCTH_2300401), as in step 2 of module M00868.
Step 5: Porphobilinogen => Hydroxymethylbilane. Reaction R00084 (MYCTH_2301500), as in step 3 of module M00868.
Step 6: Hydroxymethylbilane => Uroporphyrinogen III. Reaction R03165 (MYCTH_2067725), as in step 4 of module M00868.
Step 7: Uroporphyrinogen III => Coproporphyrinogen III. Reaction R03197 (MYCTH_2294991), as in step 5 of module M00868.
Step 8: Coproporphyrinogen III => Protoporphyrinogen IX. Reaction R03220 (MYCTH_112612), as in step 6 of module M00868.
Step 9: Protoporphyrinogen IX => Protoporphyrin. Reaction R03222 (MYCTH_2294760), as in step 7 of module M00868.
Step 10: Protoporphyrin => Heme. Reaction R00310 (MYCTH_2298996), as in step 8 of module M00868.

## Riboflavin biosynthesis, fungi, GTP => riboflavin/FMN/FAD (module M00911, partly present)
Step 1: GTP => 2,5-Diamino-6-(5-phospho-D-ribosylamino)pyrimidin-4(3H)-one. GTP + 4 H2O <=> Formate + 2,5-Diamino-6-(5-phospho-D-ribosylamino)pyrimidin-4(3H)-one + 2 Orthophosphate (R00425, EC 3.5.4.25). Catalysed by GTP cyclohydrolase II: MYCTH_2303043.
Step 2: 2,5-Diamino-6-(5-phospho-D-ribosylamino)pyrimidin-4(3H)-one => 2,5-Diamino-6-(5-phospho-D-ribitylamino)pyrimidin-4(3H)-one. 2,5-Diamino-6-(5-phospho-D-ribosylamino)pyrimidin-4(3H)-one + NADH + H+ <=> 2,5-Diamino-6-(5-phospho-D-ribitylamino)pyrimidin-4(3H)-one + NAD+ (R09375, EC 1.1.1.302). Catalysed by 2,5-diamino-6-(ribosylamino)-4(3H)-pyrimidinone 5'-phosphate reductase: MYCTH_40367. Alternatively: 2,5-Diamino-6-(5-phospho-D-ribosylamino)pyrimidin-4(3H)-one + NADPH + H+ <=> 2,5-Diamino-6-(5-phospho-D-ribitylamino)pyrimidin-4(3H)-one + NADP+ (R09376, EC 1.1.1.302). Catalysed by 2,5-diamino-6-(ribosylamino)-4(3H)-pyrimidinone 5'-phosphate reductase: MYCTH_40367.
Step 3: 2,5-Diamino-6-(5-phospho-D-ribitylamino)pyrimidin-4(3H)-one => 5-Amino-6-(5'-phospho-D-ribitylamino)uracil. Reaction R09377. No gene is listed for this step.
Step 4: 5-Amino-6-(5'-phospho-D-ribitylamino)uracil => 5-Amino-6-(1-D-ribitylamino)uracil. Reaction R07280. No gene is listed for this step.
Step 5: New starting compound: D-Ribulose 5-phosphate => L-3,4-Dihydroxybutan-2-one 4-phosphate. D-Ribulose 5-phosphate <=> L-3,4-Dihydroxybutan-2-one 4-phosphate + Formate (R07281, EC 4.1.99.12). Catalysed by 3,4-dihydroxy 2-butanone 4-phosphate synthase: MYCTH_2306540.
Step 6: 5-Amino-6-(1-D-ribitylamino)uracil + L-3,4-Dihydroxybutan-2-one 4-phosphate => 6,7-Dimethyl-8-(D-ribityl)lumazine. 5-Amino-6-(1-D-ribitylamino)uracil + L-3,4-Dihydroxybutan-2-one 4-phosphate <=> 6,7-Dimethyl-8-(D-ribityl)lumazine + 2 H2O + Orthophosphate (R04457, EC 2.5.1.78). Catalysed by 6,7-dimethyl-8-ribityllumazine synthase: MYCTH_2076088.
Step 7: 6,7-Dimethyl-8-(D-ribityl)lumazine => Riboflavin. 2 6,7-Dimethyl-8-(D-ribityl)lumazine <=> Riboflavin + 5-Amino-6-(1-D-ribitylamino)uracil (R00066, EC 2.5.1.9). Catalysed by riboflavin synthase: MYCTH_2029952.
Step 8: Riboflavin => FMN. ATP + Riboflavin <=> ADP + FMN (R00549, EC 2.7.1.26). Catalysed by riboflavin kinase: MYCTH_53055.
Step 9: FMN => FAD. ATP + FMN <=> Diphosphate + FAD (R00161, EC 2.7.7.2). Catalysed by FAD synthetase: MYCTH_2303360.

## De novo pyrimidine biosynthesis, glutamine (+ PRPP) => UMP (module M00051, partly present)
Step 1: L-Glutamine => Carbamoyl phosphate. 2 ATP + L-Glutamine + HCO3- + H2O <=> 2 ADP + Orthophosphate + L-Glutamate + Carbamoyl phosphate (R00575, EC 6.3.5.5). Catalysed by carbamoyl-phosphate synthase large subunit: MYCTH_2296800; carbamoyl-phosphate synthase small subunit: MYCTH_2314123; carbamoyl-phosphate synthase / aspartate carbamoyltransferase: MYCTH_2299023.
Step 2: Carbamoyl phosphate => N-Carbamoyl-L-aspartate. Carbamoyl phosphate + L-Aspartate <=> Orthophosphate + N-Carbamoyl-L-aspartate (R01397, EC 2.1.3.2). Catalysed by carbamoyl-phosphate synthase / aspartate carbamoyltransferase: MYCTH_2299023.
Step 3: N-Carbamoyl-L-aspartate => (S)-Dihydroorotate. (S)-Dihydroorotate + H2O <=> N-Carbamoyl-L-aspartate (R01993, EC 3.5.2.3). Catalysed by dihydroorotase: MYCTH_2302752.
Step 4: (S)-Dihydroorotate => Orotate. (S)-Dihydroorotate + Fumarate <=> Orotate + Succinate (R01867, EC 1.3.98.1). Catalysed by dihydroorotate dehydrogenase (fumarate): MYCTH_2302739. Alternatively: (S)-Dihydroorotate + Quinone <=> Orotate + Hydroquinone (R01868, EC 1.3.5.2). Catalysed by dihydroorotate dehydrogenase: MYCTH_2140530.
Step 5: Orotate + 5-Phospho-alpha-D-ribose 1-diphosphate => Orotidine 5'-phosphate. Orotidine 5'-phosphate + Diphosphate <=> Orotate + 5-Phospho-alpha-D-ribose 1-diphosphate (R01870, EC 2.4.2.10). Catalysed by orotate phosphoribosyltransferase: MYCTH_2299207; uridine monophosphate synthetase: MYCTH_2311494.
Step 6: Orotidine 5'-phosphate => UMP. Orotidine 5'-phosphate <=> UMP + CO2 (R00965, EC 4.1.1.23). Catalysed by uridine monophosphate synthetase: MYCTH_2311494.

## Siroheme biosynthesis, glutamyl-tRNA => siroheme (module M00846, partly present)
Step 1: L-Glutamyl-tRNA(Glu) => (S)-4-Amino-5-oxopentanoate. Reaction R04109. No gene is listed for this step.
Step 2: (S)-4-Amino-5-oxopentanoate => 5-Aminolevulinate. Reaction R02272 (MYCTH_2309422), as in step 3 of module M00121.
Step 3: 5-Aminolevulinate => Porphobilinogen. Reaction R00036 (MYCTH_2300401), as in step 2 of module M00868.
Step 4: Porphobilinogen => Hydroxymethylbilane. Reaction R00084 (MYCTH_2301500), as in step 3 of module M00868.
Step 5: Hydroxymethylbilane => Uroporphyrinogen III. Reaction R03165 (MYCTH_2067725), as in step 4 of module M00868.
Step 6: Uroporphyrinogen III => Precorrin 2. 2 S-Adenosyl-L-methionine + Uroporphyrinogen III <=> 2 S-Adenosyl-L-homocysteine + Precorrin 2 (R03194, EC 2.1.1.107). Catalysed by uroporphyrin-III C-methyltransferase: MYCTH_2297319.
Step 7: Precorrin 2 => Sirohydrochlorin. Precorrin 2 + NAD+ <=> Sirohydrochlorin + NADH + H+ (R03947, EC 1.3.1.76). Catalysed by precorrin-2 dehydrogenase / sirohydrochlorin ferrochelatase: MYCTH_2305681.
Step 8: Sirohydrochlorin => Siroheme. Siroheme + 2 H+ <=> Fe2+ + Sirohydrochlorin (R02864, EC 4.99.1.4). Catalysed by precorrin-2 dehydrogenase / sirohydrochlorin ferrochelatase: MYCTH_2305681.

## Heme biosynthesis, bacteria, glutamyl-tRNA => coproporphyrin III => heme (module M00926, partly present)
Step 1: L-Glutamyl-tRNA(Glu) => (S)-4-Amino-5-oxopentanoate. Reaction R04109. No gene is listed for this step.
Step 2: (S)-4-Amino-5-oxopentanoate => 5-Aminolevulinate. Reaction R02272 (MYCTH_2309422), as in step 3 of module M00121.
Step 3: 5-Aminolevulinate => Porphobilinogen. Reaction R00036 (MYCTH_2300401), as in step 2 of module M00868.
